Carbapenem biosynthesis - Alicyclobacillus acidocaldarius subsp. acidocaldarius Tc-4-1
KEGG pathway aad00332
Organism: Alicyclobacillus acidocaldarius subsp. acidocaldarius Tc-4-1 (Prokaryotes > Bacteria > Bacilli > Alicyclobacillus)
Projected from a reference pathway through KEGG orthologs, so not all of it need apply to this organism.
Class: Metabolism > Biosynthesis of other secondary metabolites

Reactions:
  L-Glutamate => L-Glutamyl 5-phosphate. ATP + L-Glutamate <=> ADP + L-Glutamyl 5-phosphate (R00239, EC 2.7.2.11). Catalysed by glutamate 5-kinase: proB (TC41_3240).
  L-Glutamyl 5-phosphate => L-Glutamate 5-semialdehyde. L-Glutamate 5-semialdehyde + Orthophosphate + NADP+ <=> L-Glutamyl 5-phosphate + NADPH + H+ (R03313, EC 1.2.1.41). Catalysed by glutamate-5-semialdehyde dehydrogenase: proA (TC41_3239).
